One subsystem of AGORA2 Actinomyces sp ICM47, a genome-scale metabolic model of Actinomyces sp ICM47, version 2.01: 3 reactions and 2 genes.

- Dimethylallyl diphosphate + Isopentenyl diphosphate => Geranyl diphosphate + Diphosphate in the cytosol. Dimethylallyltranstransferase (EC 2.5.1.1), encoded by HMPREF1136_RS06820 and unknown genes.
- Geranyl diphosphate + Isopentenyl diphosphate => Farnesyl diphosphate + Diphosphate in the cytosol. Geranyltranstransferase (EC 2.5.1.10), encoded by HMPREF1136_RS01105 or unknown genes and HMPREF1136_RS06820).
- Farnesyl diphosphate + Isopentenyl diphosphate => 2-trans,6-trans,10-trans-geranylgeranyl diphosphate(3-) + Diphosphate in the cytosol. Farnesyltranstransferase (EC 2.5.1.29), encoded by HMPREF1136_RS01105 or HMPREF1136_RS06820.

Subsystem: Cholesterol metabolism